One subsystem of AGORA2 Escherichia coli 2861200, a genome-scale metabolic model of Escherichia coli 2861200, version 2.01: 30 reactions and 29 genes.

1. 3-deoxy-D-manno-octulosonic-acid 8-phosphate synthease, reversible, EC 2.5.1.55
   D-Arabinose 5-phosphate + Water + Phosphoenolpyruvate <-> 3-Deoxy-D-manno-octulosonate 8-phosphate + hydrogenphosphate  (cytosol)
   Genes: EC2861200_RS07800
   MetaNetX MNXR3176

2. 3-deoxy-manno-octulosonate-8-phosphatase, EC 3.1.3.45
   Water + 3-Deoxy-D-manno-octulosonate 8-phosphate -> 3-Deoxy-D-manno-2-octulosonate + hydrogenphosphate  (cytosol)
   Genes: EC2861200_RS19515
   MetaNetX MNXR3175

3. 3-deoxy-manno-octulosonate cytidylyltransferase, EC 2.7.7.38
   CTP + 3-Deoxy-D-manno-2-octulosonate -> CMP-3-deoxy-D-manno-octulosonate + Diphosphate  (cytosol)
   Genes: (WP_001408862.1 or EC2861200_RS05880) or (WP_000922446.1 or EC2861200_RS02495)
   MetaNetX MNXR69298

4. 3-deoxy-D-manno-octulosonic acid transferase, EC 2.4.99.13
   CMP-3-deoxy-D-manno-octulosonate + KDO-lipid IV(A) <-> CMP + proton + KDO(2)-lipid IV(A)  (cytosol)
   MetaNetX MNXR3620

5. Endotoxin Synthesis (lauroyl transferase), EC 2.3.1.-
   Dodecanoyl-ACP (n-C12:0ACP) + KDO(2)-lipid IV(A) -> acyl carrier protein + KDO(2)-lipid IV(A) with laurate  (cytosol)
   Genes: EC2861200_RS14230 or EC2861200_RS11400 or EC2861200_RS07015 or WP_001409016.1
   MetaNetX MNXR37169

6. Endotoxin Synthesis (myristoyl transferase), EC 2.3.1.-
   KDO(2)-lipid IV(A) with laurate + Myristoyl-ACP (n-C14:0ACP) -> acyl carrier protein + KDO(2)-lipid (A)  (cytosol)
   MetaNetX MNXR26675

7. heptosyltransferase I (LPS core synthesis), EC 2.4.1.-
   ADP-L-glycero-D-manno-heptose + KDO(2)-lipid (A) -> ADP + proton + heptosyl-kdo2-lipidA  (cytosol)
   Genes: EC2861200_RS21725
   MetaNetX MNXR2941

8. heptosyltransferase II (LPS core synthesis), EC 2.4.1.-
   ADP-L-glycero-D-manno-heptose + heptosyl-kdo2-lipidA -> ADP + proton + heptosyl-heptosyl-kdo2-lipidA  (cytosol)
   Genes: EC2861200_RS21720
   MetaNetX MNXR2942

9. LPS heptose kinase I (LPS core synthesis), EC 2.7.1.166
   ATP + heptosyl-heptosyl-kdo2-lipidA -> ADP + proton + phospho-heptosyl-heptosyl-kdo2-lipidA  (cytosol)
   Genes: EC2861200_RS21760
   MetaNetX MNXR69227

10. heptosyltransferase III (LPS core synthesis), EC 2.4.1.-
   ADP-L-glycero-D-manno-heptose + phospho-heptosyl-heptosyl-kdo2-lipidA -> ADP + proton + heptosyl-phospho-heptosyl-heptosyl-kdo2-lipidA  (cytosol)
   Genes: EC2861200_RS21770
   MetaNetX MNXR83108

11. LPS heptose kinase II (LPS core synthesis), EC 2.7.1.167
   ATP + heptosyl-phospho-heptosyl-heptosyl-kdo2-lipidA -> ADP + proton + phospho-heptosyl-phospho-heptosyl-heptosyl-kdo2-lipidA  (cytosol)
   Genes: EC2861200_RS21745
   MetaNetX MNXR69228

12. 3-deoxy-D-manno-octulosonic acid transferase III (LPS core biosynthesis), EC 2.4.99.12
   CMP-3-deoxy-D-manno-octulosonate + phospho-heptosyl-phospho-heptosyl-heptosyl-kdo2-lipidA -> CMP + proton + kdo-phospho-heptosyl-phospho-heptosyl-heptosyl-kdo2-lipidA  (cytosol)
   MetaNetX MNXR69478

13. rhamnosyltransferase I (LPS core biosynthesis), EC 2.4.1.-
   dTDP-L-rhamnose + kdo-phospho-heptosyl-phospho-heptosyl-heptosyl-kdo2-lipidA -> dTDP + proton + inner core oligosaccharide lipid A (E coli)  (cytosol)
   MetaNetX MNXR94267

14. glucosyltransferase I (LPS core synthesis), EC 2.4.1.-
   inner core oligosaccharide lipid A (E coli) + UDPglucose -> glucosyl-inner core oligosaccharide lipid A + proton + UDP  (cytosol)
   Genes: EC2861200_RS21765
   MetaNetX MNXR94192

15. galactosyltransferase I (LPS core synthesis), EC 2.4.1.-
   glucosyl-inner core oligosaccharide lipid A + UDPglucose -> galactosyl-glucosyl-inner core oligosaccharide lipid A + proton + UDP  (cytosol)
   MetaNetX MNXR69104

16. glucosyltransferase II (LPS core synthesis), EC 2.4.1.-
   galactosyl-glucosyl-inner core oligosaccharide lipid A + UDPglucose -> glucosyl-galactosyl-glucosyl-inner core oligosaccharide lipid A + proton + UDP  (cytosol)
   MetaNetX MNXR69158

17. glucosyltransferase III (LPS core synthesis), EC 2.4.1.-
   glucosyl-galactosyl-glucosyl-inner core oligosaccharide lipid A + UDPglucose -> glucosyl-glucosyl-galactosyl-glucosyl-inner core oligosaccharide lipid A + proton + UDP  (cytosol)
   Genes: EC2861200_RS21740
   MetaNetX MNXR69159

18. heptosyltransferase IV (LPS core synthesis), EC 2.4.1.56
   ADP-L-glycero-D-manno-heptose + glucosyl-glucosyl-galactosyl-glucosyl-inner core oligosaccharide lipid A -> ADP + core oligosaccharide lipid A + proton  (cytosol)
   MetaNetX MNXR83109

19. 3-deoxy-D-manno-octulosonic acid transferase, EC 2.4.99.12
   CMP-3-deoxy-D-manno-octulosonate + 2,3,23-Tetrakis(beta-hydroxymyristoyl)-D-glucosaminyl-1,6-beta-D-glucosamine 1,4-bisphosphate -> CMP + proton + KDO-lipid IV(A)  (cytosol)
   MetaNetX MNXR3619

20. sedoheptulose 7-phosphate isomerase (reversible), EC 5.3.1.-
   Sedoheptulose 7-phosphate <-> D-Glycero-D-manno-heptose 7-phosphate  (cytosol)
   MetaNetX MNXR19002

21. D-glycero-D-manno-heptose 7-phosphate kinase, EC 2.7.1.167, 2.7.7.70
   ATP + D-Glycero-D-manno-heptose 7-phosphate -> ADP + D-Glycero-D-manno-heptose 1,7-bisphosphate + proton  (cytosol)
   MetaNetX MNXR58824

22. D-glycero-D-manno-heptose 1,7-bisphosphate phosphatase, EC 3.1.3.82, 3.1.3.83
   D-Glycero-D-manno-heptose 1,7-bisphosphate + Water -> D-Glycero-D-manno-heptose 1-phosphate + hydrogenphosphate  (cytosol)
   Genes: EC2861200_RS02625 or WP_001301338.1
   MetaNetX MNXR2786

23. D-glycero-D-manno-hepose 1-phosphate adenyltransferase, EC 2.7.1.167, 2.7.7.70
   ATP + D-Glycero-D-manno-heptose 1-phosphate + proton -> ADP-D-glycero-D-manno-heptose + Diphosphate  (cytosol)
   MetaNetX MNXR74523

24. ADP-D-glycero-D-manno-heptose epimerase, EC 5.1.3.20
   ADP-D-glycero-D-manno-heptose -> ADP-L-glycero-D-manno-heptose  (cytosol)
   Genes: EC2861200_RS21715 or WP_001685892.1
   MetaNetX MNXR74422

25. dTDP-4-dehydrorhamnose reductase, reversible, EC 1.1.1.133
   dTDP-4-dehydro-6-deoxy-L-mannose(2-) + proton + Nicotinamide adenine dinucleotide phosphate - reduced <-> dTDP-L-rhamnose + Nicotinamide adenine dinucleotide phosphate  (cytosol)
   MetaNetX MNXR69950

26. UDP-3-O-acetylglucosamine deacetylase, EC 3.5.1.108
   Water + UDP-3-O-(3-hydroxytetradecanoyl)-N-acetylglucosamine -> Acetate + UDP-3-O-(3-hydroxytetradecanoyl)-D-glucosamine  (cytosol)
   Genes: EC2861200_RS02100 or WP_001648399.1
   MetaNetX MNXR56025

27. UDP-3-O-(3-hydroxymyristoyl)glucosamine acyltransferase, EC 2.3.1.191
   (R)-3-Hydroxytetradecanoyl-[acyl-carrier protein] + UDP-3-O-(3-hydroxytetradecanoyl)-D-glucosamine -> acyl carrier protein + proton + UDP-2,3-bis(3-hydroxytetradecanoyl)glucosamine  (cytosol)
   Genes: EC2861200_RS02515
   MetaNetX MNXR38093

28. Lipid A disaccaride synthase, EC 2.4.1.182
   2,3-Bis(3-hydroxytetradecanoyl)-beta-D-glucosaminyl 1-phosphate + UDP-2,3-bis(3-hydroxytetradecanoyl)glucosamine -> proton + Lipid A Disaccharide + UDP  (cytosol)
   Genes: EC2861200_RS02530 or WP_000139667.1
   MetaNetX MNXR55674

29. Tetraacyldisaccharide 4kinase, EC 2.7.1.130
   ATP + Lipid A Disaccharide -> ADP + proton + 2,3,23-Tetrakis(beta-hydroxymyristoyl)-D-glucosaminyl-1,6-beta-D-glucosamine 1,4-bisphosphate  (cytosol)
   Genes: WP_001408861.1 or EC2861200_RS05865
   MetaNetX MNXR5010

30. UDP-sugar hydrolase, EC 3.6.1.45
   Water + UDP-2,3-bis(3-hydroxytetradecanoyl)glucosamine -> 2 proton + 2,3-Bis(3-hydroxytetradecanoyl)-beta-D-glucosaminyl 1-phosphate + UMP  (cytosol)
   Genes: EC2861200_RS03645
   MetaNetX MNXR5314

Subsystem: Lipopolysaccharide biosynthesis